One subsystem of MegaModel for ASV00125 from 3 GCFs (ModelSEED/ProjectNotebooks), a genome-scale metabolic model of an organism or community that the file does not name: 143 reactions and 17 genes.
The model file names no subsystems; reactions are grouped by the subsystem or pathway that their identifiers have in BiGG, VMH, KEGG or MetaCyc, so a group may be only a fragment of its pathway.

- 14-methyl-hexa-decanoyl-ACP + CoA <-> acyl carrier protein + fa12coa,Anteiso-C17:0 CoA Anteisoheptadecanoyl-CoA in the cytosol. 14-methyl-hexa-decanoyl-ACP[acyl-carrier-protein] transferase (EC 2.3.1.180), no gene assigned.
- 2-methylbutanoyl-CoA(4-) + acyl carrier protein <-> 2-methylbutanoyl-ACP,2-methylbutyryl-ACP + CoA in the cytosol. 2-methylbutanoyl-CoA[acyl-carrier-protein] transferase (EC 2.3.1.180), no gene assigned.
- 15-methyl-hexa-decanoyl-ACP + CoA <-> acyl carrier protein + fa11coa, Iso-C17:0 CoA Isoheptadecanoyl-CoA in the cytosol. 15-methyl-hexa-decanoyl-ACP[acyl-carrier-protein] transferase (EC 2.3.1.180), no gene assigned.
- Isovaleryl-CoA + acyl carrier protein <-> 3-methylbutanoyl-ACP,isovaleryl-ACP + CoA in the cytosol. 3-methylbutanoyl-CoA[acyl-carrier-protein] transferase (EC 2.3.1.180), no gene assigned.
- CoA + Octadecanoyl-ACP (n-C18:0ACP) <-> acyl carrier protein + Stearoyl-CoA (n-C18:0CoA) in the cytosol. stearyl-ACP[acyl-carrier-protein] transferase (EC 2.3.1.180), no gene assigned.
- 1-octadecanoyl-sn-glycerol 3-phosphate + Stearoyl-CoA (n-C18:0CoA) -> 1,2-dioctadecanoyl-sn-glycerol 3-phosphate + CoA in the cytosol. stearoyl-1-acylglycerol-3-phosphate O-acyltransferase (EC 2.3.1.51), encoded by HMPREF1032_RS00185 or HMPREF1032_RS02240.
- CTP + H+ + 1,2-dioctadecanoyl-sn-glycerol 3-phosphate -> CDP-1,2-dioctadecanoylglycerol + Diphosphate in the cytosol. CDP-diacylglycerol synthetase (n-C18:0) (EC 2.7.7.41), encoded by HMPREF1032_RS17325.
- CDP-1,2-dioctadecanoylglycerol + Glycerol 3-phosphate -> CMP + H+ + Phosphatidylglycerophosphate (dioctadecanoyl, n-C18:0) in the cytosol. Phosphatidylglycerol synthase (n-C18:0) (EC 2.7.8.5), encoded by HMPREF1032_RS09645 or HMPREF1032_RS17510.
- Phosphatidylglycerophosphate (dioctadecanoyl, n-C18:0) + H2O -> Phosphatidylglycerol (dioctadecanoyl, n-C18:0) + phosphate in the cytosol. phosphatidylglycerol phosphate phosphatase (n-C18:0) (EC 3.1.3.27), no gene assigned.
- 2 Phosphatidylglycerol (dioctadecanoyl, n-C18:0) <-> cardiolipin (tetraoctadecanoyl, n-C18:0) + Glycerol in the cytosol. stearoyl-cardiolipin synthase (EC 2.7.8.-), encoded by HMPREF1032_RS13315 or HMPREF1032_RS08725 or HMPREF1032_RS02625 or HMPREF1032_RS04310 or HMPREF1032_RS17720.
- 2 Phosphatidylglycerol (ditetradecanoyl, n-C14:0) <-> cardiolipin (tetratetradecanoyl, n-C14:0) + Glycerol in the cytosol. myristoyl-cardiolipin synthase (EC 2.7.8.-), encoded by HMPREF1032_RS17720 or HMPREF1032_RS04310 or HMPREF1032_RS02625 or HMPREF1032_RS13315 or HMPREF1032_RS08725.
- 2 Phosphatidylglycerol (dihexadecanoyl, n-C16:0) <-> cardiolipin (tetrahexadecanoyl, n-C16:0) + Glycerol in the cytosol. palmitoyl-cardiolipin synthase (EC 2.7.8.-), encoded by HMPREF1032_RS17720 or HMPREF1032_RS04310 or HMPREF1032_RS02625 or HMPREF1032_RS13315 or HMPREF1032_RS08725.
- 2 Phosphatidylglycerol (12-methyl-tetradecanoyl, anteiso-C15) <-> cardiolipin (12-methyl-tetradecanoyl, anteiso-C15) + Glycerol in the cytosol. anteisopentadecanoyl-cardiolipin synthase (EC 2.7.8.-), encoded by HMPREF1032_RS17720 or HMPREF1032_RS13315 or HMPREF1032_RS08725 or HMPREF1032_RS02625 or HMPREF1032_RS04310.
- 2 Phosphatidylglycerol (14-methyl-hexadecanoyl, anteiso-C17) <-> cardiolipin (14-methyl-hexadecanoyl, anteiso-C17) + Glycerol in the cytosol. anteisoheptadecanoyl-cardiolipin synthase (EC 2.7.8.-), encoded by HMPREF1032_RS02625 or HMPREF1032_RS13315 or HMPREF1032_RS08725 or HMPREF1032_RS04310 or HMPREF1032_RS17720.
- 2 Phosphatidylglycerol (12-methyltridecanoyl, iso-C14) <-> cardiolipin (12-methyl-tridecanoyl, iso-C14) + Glycerol in the cytosol. isotetradecanoyl-cardiolipin synthase (EC 2.7.8.-), encoded by HMPREF1032_RS17720 or HMPREF1032_RS04310 or HMPREF1032_RS13315 or HMPREF1032_RS08725 or HMPREF1032_RS02625.
- 2 Phosphatidylglycerol (13-methyltetradecanoyl, iso-C15) <-> cardiolipin (13-methyl-tetradecanoyl, iso-C15) + Glycerol in the cytosol. isopentadecanoyl-cardiolipin synthase (EC 2.7.8.-), encoded by HMPREF1032_RS04310 or HMPREF1032_RS13315 or HMPREF1032_RS08725 or HMPREF1032_RS02625 or HMPREF1032_RS17720.
- 2 Phosphatidylglycerol (14-methylpentadecanoyl, iso-C16) <-> cardiolipin (14-methyl-pentadecanoyl, iso-C16) + Glycerol in the cytosol. isohexadecanoyl-cardiolipin synthase (EC 2.7.8.-), encoded by HMPREF1032_RS17720 or HMPREF1032_RS04310 or HMPREF1032_RS02625 or HMPREF1032_RS13315 or HMPREF1032_RS08725.
- 2 Phosphatidylglycerol (15-methyl-hexadecanoyl, iso-C17) <-> cardiolipin (15-methyl-hexadecanoyl, iso-C17) + Glycerol in the cytosol. isoheptadecanoyl-cardiolipin synthase (EC 2.7.8.-), encoded by HMPREF1032_RS17720 or HMPREF1032_RS02625 or HMPREF1032_RS13315 or HMPREF1032_RS08725 or HMPREF1032_RS04310.
- CDP-1,2-dioctadecanoylglycerol + L-serine -> CMP + H+ + phosphatidylserine (dioctadecanoyl, n-C18:0) in the cytosol. Phosphatidylserine syntase (n-C18:0) (EC 2.7.8.8), no gene assigned.
- phosphatidylserine (dioctadecanoyl, n-C18:0) + H+ -> phosphatidylethanolamine (dioctadecanoyl, n-C18:0) + CO2 in the cytosol. Phosphatidylserine decarboxylase (n-C18:0) (EC 4.1.1.65), no gene assigned.
- H2O + 1,2-dioctadecanoyl-sn-glycerol 3-phosphate -> 1,2-Diacyl-sn-glycerol (dioctadecanoyl, n-C18:0) + phosphate in the cytosol. Phosphatidate phosphatase (n-C18:0) (EC 3.1.3.4), no gene assigned.
- 1,2-Diacyl-sn-glycerol (dioctadecanoyl, n-C18:0) + ATP -> ADP + H+ + 1,2-dioctadecanoyl-sn-glycerol 3-phosphate in the cytosol. diacylglycerol kinase (n-C18:0) (EC 2.7.1.107), encoded by HMPREF1032_RS19585.
- 1-isoheptadecanoyl-sn-glycerol 3-phosphate (15-methyl-hexadecanoyl, iso-C17) + fa11coa, Iso-C17:0 CoA Isoheptadecanoyl-CoA -> 1,2-diisoheptadecanoyl-sn-glycerol 3-phosphate (15-methyl-hexadecanoyl, iso-C17) + CoA in the cytosol. isoheptadecanoyl-1-acylglycerol-3-phosphate O-acyltransferase (EC 2.3.1.51), encoded by HMPREF1032_RS02240 or HMPREF1032_RS00185.
- CTP + H+ + 1,2-diisoheptadecanoyl-sn-glycerol 3-phosphate (15-methyl-hexadecanoyl, iso-C17) -> CDP-1,2-diisoheptadecanoylglycerol (15-methyl-hexadecanoyl, iso-C17) + Diphosphate in the cytosol. isoheptadecanoyl-phosphatidate cytidylyltransferase (EC 2.7.7.41), encoded by HMPREF1032_RS17325.
- CDP-1,2-diisoheptadecanoylglycerol (15-methyl-hexadecanoyl, iso-C17) + Glycerol 3-phosphate -> CMP + H+ + Phosphatidylglycerophosphate (15-methyl-hexadecanoyl, iso-C17) in the cytosol. isoheptadecanoyl-CDPdiacylglycerolsn-glycerol-3-phosphate 3-phosphatidyltransferase (EC 2.7.8.5), encoded by HMPREF1032_RS09645 or HMPREF1032_RS17510.
- Phosphatidylglycerophosphate (15-methyl-hexadecanoyl, iso-C17) + H2O -> Phosphatidylglycerol (15-methyl-hexadecanoyl, iso-C17) + phosphate in the cytosol. isoheptadecanoyl-Phosphatidylglycerophosphate phosphohydrolase (EC 3.1.3.27), no gene assigned.
- CDP-1,2-diisoheptadecanoylglycerol (15-methyl-hexadecanoyl, iso-C17) + L-serine -> CMP + H+ + Phosphatidylserine (15-methyl-hexadecanoyl, iso-C17) in the cytosol. isoheptadecanoyl-CDPdiacylglycerol-serine O-phosphatidyltransferase (EC 2.7.8.8), no gene assigned.
- Phosphatidylserine (15-methyl-hexadecanoyl, iso-C17) + H+ -> Phosphatidylethanolamine (15-methyl-hexadecanoyl, iso-C17) + CO2 in the cytosol. isoheptadecanoyl-phosphatidylserine decarboxylase (EC 4.1.1.65), no gene assigned.
- H2O + 1,2-diisoheptadecanoyl-sn-glycerol 3-phosphate (15-methyl-hexadecanoyl, iso-C17) -> 1,2-Diisoheptadecanoyl-sn-glycerol + phosphate in the cytosol. isoheptadecanoyl-phosphatidic acid phosphatase (EC 3.1.3.4), no gene assigned.
- 1,2-Diisoheptadecanoyl-sn-glycerol + ATP -> ADP + H+ + 1,2-diisoheptadecanoyl-sn-glycerol 3-phosphate (15-methyl-hexadecanoyl, iso-C17) in the cytosol. isoheptadecanoyl-Diacylglycerol kinase (EC 2.7.1.107), encoded by HMPREF1032_RS19585.
- Glycerol 3-phosphate + fa11coa, Iso-C17:0 CoA Isoheptadecanoyl-CoA -> 1-isoheptadecanoyl-sn-glycerol 3-phosphate (15-methyl-hexadecanoyl, iso-C17) + CoA in the cytosol. isoheptadecanoyl-glycerol-3-phosphate O-acyltransferase (EC 2.3.1.15), encoded by HMPREF1032_RS03945 and HMPREF1032_RS16910.
- 1-anteisoheptadecanoyl-sn-glycerol 3-phosphate (14-methyl-hexadecanoyl, anteiso-C17) + fa12coa,Anteiso-C17:0 CoA Anteisoheptadecanoyl-CoA -> 1,2-dianteisoheptadecanoyl-sn-glycerol 3-phosphate (14-methyl-hexadecanoyl, anteiso-C17) + CoA in the cytosol. anteisoheptadecanoyl-1-acylglycerol-3-phosphate O-acyltransferase (EC 2.3.1.51), encoded by HMPREF1032_RS02240 or HMPREF1032_RS00185.
- CTP + H+ + 1,2-dianteisoheptadecanoyl-sn-glycerol 3-phosphate (14-methyl-hexadecanoyl, anteiso-C17) -> CDP-1,2-dianteisoheptadecanoylglycerol (14-methyl-hexadecanoyl, anteiso-C17) + Diphosphate in the cytosol. anteisoheptadecanoyl-phosphatidate cytidylyltransferase (EC 2.7.7.41), encoded by HMPREF1032_RS17325.
- CDP-1,2-dianteisoheptadecanoylglycerol (14-methyl-hexadecanoyl, anteiso-C17) + Glycerol 3-phosphate -> CMP + H+ + Phosphatidylglycerophosphate (14-methyl-hexadecanoyl, anteiso-C17) in the cytosol. anteisoheptadecanoyl-CDPdiacylglycerolsn-glycerol-3-phosphate 3-phosphatidyltransferase (EC 2.7.8.5), encoded by HMPREF1032_RS09645 or HMPREF1032_RS17510.
- Phosphatidylglycerophosphate (14-methyl-hexadecanoyl, anteiso-C17) + H2O -> Phosphatidylglycerol (14-methyl-hexadecanoyl, anteiso-C17) + phosphate in the cytosol. anteisoheptadecanoyl-Phosphatidylglycerophosphate phosphohydrolase (EC 3.1.3.27), no gene assigned.
- CDP-1,2-dianteisoheptadecanoylglycerol (14-methyl-hexadecanoyl, anteiso-C17) + L-serine -> CMP + H+ + Phosphatidylserine (14-methyl-hexadecanoyl, anteiso-C17) in the cytosol. anteisoheptadecanoyl-CDPdiacylglycerol-serine O-phosphatidyltransferase (EC 2.7.8.8), no gene assigned.
- Phosphatidylserine (14-methyl-hexadecanoyl, anteiso-C17) + H+ -> Phosphatidylethanolamine (14-methyl-hexadecanoyl, anteiso-C17) + CO2 in the cytosol. anteisoheptadecanoyl-phosphatidylserine decarboxylase (EC 4.1.1.65), no gene assigned.
- H2O + 1,2-dianteisoheptadecanoyl-sn-glycerol 3-phosphate (14-methyl-hexadecanoyl, anteiso-C17) -> 1,2-Dianteisoheptadecanoyl-sn-glycerol + phosphate in the cytosol. anteisoheptadecanoyl-phosphatidic acid phosphatase (EC 3.1.3.4), no gene assigned.
- 1,2-Dianteisoheptadecanoyl-sn-glycerol + ATP -> ADP + H+ + 1,2-dianteisoheptadecanoyl-sn-glycerol 3-phosphate (14-methyl-hexadecanoyl, anteiso-C17) in the cytosol. anteisoheptadecanoyl-Diacylglycerol kinase (EC 2.7.1.107), encoded by HMPREF1032_RS19585.
- 1,2-Dianteisoheptadecanoyl-sn-glycerol + UDPglucose <-> Monoglucosyl-1,2 dianteisoheptadecanoylglycerol + H+ + UDP in the cytosol. anteisoheptadecanoyl-UDP-glucosyltransferase (monoglucosyl), no gene assigned.
- Monoglucosyl-1,2 dianteisoheptadecanoylglycerol + UDPglucose <-> Diglucosyl-1,2 dianteisoheptadecanoylglycerol + H+ + UDP in the cytosol. anteisoheptadecanoyl-UDP-glucosyltransferase (diglucosyl), no gene assigned.
- fa12coa,Anteiso-C17:0 CoA Anteisoheptadecanoyl-CoA + Glycerol 3-phosphate -> 1-anteisoheptadecanoyl-sn-glycerol 3-phosphate (14-methyl-hexadecanoyl, anteiso-C17) + CoA in the cytosol. anteisoheptadecanoyl-glycerol-3-phosphate O-acyltransferase (EC 2.3.1.15), encoded by HMPREF1032_RS16910 and HMPREF1032_RS03945.
- 1,2-Diacyl-sn-glycerol (didodecanoyl, n-C12:0) + ATP -> ADP + H+ + 1,2-didodecanoyl-sn-glycerol 3-phosphate in the cytosol. diacylglycerol kinase (n-C12:0) (EC 2.7.1.107), encoded by HMPREF1032_RS19585.
- CTP + H+ + 1,2-didodecanoyl-sn-glycerol 3-phosphate -> CDP-1,2-didodecanoylglycerol + Diphosphate in the cytosol. CDP-diacylglycerol synthetase (n-C12:0) (EC 2.7.7.41), encoded by HMPREF1032_RS17325.
- CDP-1,2-didodecanoylglycerol + Glycerol 3-phosphate -> Phosphatidylglycerophosphate (didodecanoyl, n-C12:0) + CMP + H+ in the cytosol. Phosphatidylglycerol synthase (n-C12:0) (EC 2.7.8.5), encoded by HMPREF1032_RS09645 or HMPREF1032_RS17510.
- 1,2-Diacyl-sn-glycerol (ditetradecanoyl, n-C14:0) + ATP -> ADP + H+ + 1,2-ditetradecanoyl-sn-glycerol 3-phosphate in the cytosol. diacylglycerol kinase (n-C14:0) (EC 2.7.1.107), encoded by HMPREF1032_RS19585.
- CTP + H+ + 1,2-ditetradecanoyl-sn-glycerol 3-phosphate -> CDP-1,2-ditetradecanoylglycerol + Diphosphate in the cytosol. CDP-diacylglycerol synthetase (n-C14:0) (EC 2.7.7.41), encoded by HMPREF1032_RS17325.
- CDP-1,2-ditetradecanoylglycerol + Glycerol 3-phosphate -> Phosphatidylglycerophosphate (ditetradecanoyl, n-C14:0) + CMP + H+ in the cytosol. Phosphatidylglycerol synthase (n-C14:0) (EC 2.7.8.5), encoded by HMPREF1032_RS17510 or HMPREF1032_RS09645.
- 1,2-Diacyl-sn-glycerol (ditetradec-7-enoyl, n-C14:1) + ATP -> ADP + H+ + 1,2-ditetradec-7-enoyl-sn-glycerol 3-phosphate in the cytosol. diacylglycerol kinase (n-C14:1) (EC 2.7.1.107), encoded by HMPREF1032_RS19585.
- CTP + H+ + 1,2-ditetradec-7-enoyl-sn-glycerol 3-phosphate -> CDP-1,2-ditetradec-7-enoylglycerol + Diphosphate in the cytosol. CDP-diacylglycerol synthetase (n-C14:1) (EC 2.7.7.41), encoded by HMPREF1032_RS17325.
- CDP-1,2-ditetradec-7-enoylglycerol + Glycerol 3-phosphate -> Phosphatidylglycerophosphate (ditetradec-7-enoyl, n-C14:1) + CMP + H+ in the cytosol. Phosphatidylglycerol synthase (n-C14:1) (EC 2.7.8.5), encoded by HMPREF1032_RS09645 or HMPREF1032_RS17510.
- 1,2-Diacyl-sn-glycerol (dihexadecanoyl, n-C16:0) + ATP -> ADP + H+ + 1,2-dihexadecanoyl-sn-glycerol 3-phosphate in the cytosol. diacylglycerol kinase (n-C16:0) (EC 2.7.1.107), encoded by HMPREF1032_RS19585.
- CTP + H+ + 1,2-dihexadecanoyl-sn-glycerol 3-phosphate -> CDP-1,2-dihexadecanoylglycerol + Diphosphate in the cytosol. CDP-diacylglycerol synthetase (n-C16:0) (EC 2.7.7.41), encoded by HMPREF1032_RS17325.
- CDP-1,2-dihexadecanoylglycerol + Glycerol 3-phosphate -> Phosphatidylglycerophosphate (dihexadecanoyl, n-C16:0) + CMP + H+ in the cytosol. Phosphatidylglycerol synthase (n-C16:0) (EC 2.7.8.5), encoded by HMPREF1032_RS17510 or HMPREF1032_RS09645.
- 1,2-Diacyl-sn-glycerol (dihexadec-9-enoyl, n-C16:1) + ATP -> ADP + H+ + 1,2-dihexadec-9-enoyl-sn-glycerol 3-phosphate in the cytosol. diacylglycerol kinase (n-C16:1) (EC 2.7.1.107), encoded by HMPREF1032_RS19585.
- CTP + H+ + 1,2-dihexadec-9-enoyl-sn-glycerol 3-phosphate -> CDP-1,2-dihexadec-9-enoylglycerol + Diphosphate in the cytosol. CDP-diacylglycerol synthetase (n-C16:1) (EC 2.7.7.41), encoded by HMPREF1032_RS17325.
- CDP-1,2-dihexadec-9-enoylglycerol + Glycerol 3-phosphate -> Phosphatidylglycerophosphate (dihexadec-9-enoyl, n-C16:1) + CMP + H+ in the cytosol. Phosphatidylglycerol synthase (n-C16:1) (EC 2.7.8.5), encoded by HMPREF1032_RS09645 or HMPREF1032_RS17510.
- 1,2-Diacyl-sn-glycerol (dioctadec-11-enoyl, n-C18:1) + ATP -> ADP + H+ + 1,2-dioctadec-11-enoyl-sn-glycerol 3-phosphate in the cytosol. diacylglycerol kinase (n-C18:1) (EC 2.7.1.107), encoded by HMPREF1032_RS19585.
- CTP + H+ + 1,2-dioctadec-11-enoyl-sn-glycerol 3-phosphate -> CDP-1,2-dioctadec-11-enoylglycerol + Diphosphate in the cytosol. CDP-diacylglycerol synthetase (n-C18:1) (EC 2.7.7.41), encoded by HMPREF1032_RS17325.
- CDP-1,2-dioctadec-11-enoylglycerol + Glycerol 3-phosphate -> Phosphatidylglycerophosphate (dioctadec-11-enoyl, n-C18:1) + CMP + H+ in the cytosol. Phosphatidylglycerol synthase (n-C18:1) (EC 2.7.8.5), encoded by HMPREF1032_RS09645 or HMPREF1032_RS17510.
- sn-Glycero-3-phosphocholine + H2O -> Choline + Glycerol 3-phosphate + H+ in the cytosol. Glycerophosphodiester Phosphodiesterase (Glycerophosphocholine) (EC 3.1.4.2, 3.1.4.46), encoded by HMPREF1032_RS00815.
- Glycerol 3-phosphate + Dodecanoyl-ACP (n-C12:0ACP) -> 1-acyl-sn-glycerol 3-phosphate(2-) + acyl carrier protein in the cytosol. glycerol-3-phosphate acyltransferase (C12:0) (EC 2.3.1.15), encoded by HMPREF1032_RS16910 and HMPREF1032_RS03945.
- 1-acyl-sn-glycerol 3-phosphate(2-) + Dodecanoyl-ACP (n-C12:0ACP) -> 1,2-didodecanoyl-sn-glycerol 3-phosphate + acyl carrier protein in the cytosol. 1-tetradecanoyl-sn-glycerol 3-phosphate O-acyltransferase (n-C12:0) (EC 2.3.1.51), encoded by HMPREF1032_RS02240 or HMPREF1032_RS00185.
- 1-acyl-sn-glycerol 3-phosphate(2-) + H2O -> laurate + Glycerol 3-phosphate + H+ in the cytosol. Lysophospholipase L1 (2-acylglycerophosphotidate, n-C12:0) (EC 3.1.1.5), encoded by HMPREF1032_RS18320 or HMPREF1032_RS17500.
- Glycerol 3-phosphate + Myristoyl-ACP (n-C14:0ACP) -> 1-tetradecanoyl-sn-glycerol 3-phosphate + acyl carrier protein in the cytosol. glycerol-3-phosphate acyltransferase (C14:0) (EC 2.3.1.15), encoded by HMPREF1032_RS16910 and HMPREF1032_RS03945.
- 1-tetradecanoyl-sn-glycerol 3-phosphate + Tetradecanoyl-CoA (n-C14:0CoA) -> 1,2-ditetradecanoyl-sn-glycerol 3-phosphate + CoA in the cytosol. myristoyl-1-acylglycerol-3-phosphate O-acyltransferase (EC 2.3.1.51), encoded by HMPREF1032_RS02240 or HMPREF1032_RS00185.
- Myristoyl-ACP (n-C14:0ACP) + 1-tetradecanoyl-sn-glycerol 3-phosphate -> acyl carrier protein + 1,2-ditetradecanoyl-sn-glycerol 3-phosphate in the cytosol. 1-tetradecanoyl-sn-glycerol 3-phosphate O-acyltransferase (n-C14:0) (EC 2.3.1.51), encoded by HMPREF1032_RS00185 or HMPREF1032_RS02240.
- 1-tetradecanoyl-sn-glycerol 3-phosphate + H2O -> tetradecanoate (n-C14:0) + Glycerol 3-phosphate + H+ in the cytosol. Lysophospholipase L1 (2-acylglycerophosphotidate, n-C14:0) (EC 3.1.1.5), encoded by HMPREF1032_RS18320 or HMPREF1032_RS17500.
- Glycerol 3-phosphate + cis-tetradec-7-enoyl-[acyl-carrier protein] (n-C14:1) -> 1-tetradec-7-enoyl-sn-glycerol 3-phosphate + acyl carrier protein in the cytosol. glycerol-3-phosphate acyltransferase (C14:1) (EC 2.3.1.15), encoded by HMPREF1032_RS16910 and HMPREF1032_RS03945.
- 1-tetradec-7-enoyl-sn-glycerol 3-phosphate + cis-tetradec-7-enoyl-[acyl-carrier protein] (n-C14:1) -> 1,2-ditetradec-7-enoyl-sn-glycerol 3-phosphate + acyl carrier protein in the cytosol. 1-tetradec-7-enoyl-sn-glycerol 3-phosphate O-acyltransferase (n-C14:1) (EC 2.3.1.51), encoded by HMPREF1032_RS02240 or HMPREF1032_RS00185.
- 1-tetradec-7-enoyl-sn-glycerol 3-phosphate + H2O -> tetradecenoate (n-C14:1) + Glycerol 3-phosphate + H+ in the cytosol. Lysophospholipase L1 (2-acylglycerophosphotidate, n-C14:1) (EC 3.1.1.5), encoded by HMPREF1032_RS17500 or HMPREF1032_RS18320.
- Glycerol 3-phosphate + Palmitoyl-ACP (n-C16:0ACP) -> 1-hexadecanoyl-sn-glycerol 3-phosphate + acyl carrier protein in the cytosol. glycerol-3-phosphate acyltransferase (C16:0) (EC 2.3.1.15), encoded by HMPREF1032_RS16910 and HMPREF1032_RS03945.
- 1-hexadecanoyl-sn-glycerol 3-phosphate + Palmitoyl-CoA (n-C16:0CoA) -> 1,2-dihexadecanoyl-sn-glycerol 3-phosphate + CoA in the cytosol. palmitoyl-1-acylglycerol-3-phosphate O-acyltransferase (EC 2.3.1.51), encoded by HMPREF1032_RS00185 or HMPREF1032_RS02240.
- Palmitoyl-ACP (n-C16:0ACP) + 1-hexadecanoyl-sn-glycerol 3-phosphate -> acyl carrier protein + 1,2-dihexadecanoyl-sn-glycerol 3-phosphate in the cytosol. 1-hexadecanoyl-sn-glycerol 3-phosphate O-acyltransferase (n-C16:0) (EC 2.3.1.51), encoded by HMPREF1032_RS02240 or HMPREF1032_RS00185.
- 1-hexadecanoyl-sn-glycerol 3-phosphate + H2O -> Hexadecanoate (n-C16:0) + Glycerol 3-phosphate + H+ in the cytosol. Lysophospholipase L1 (2-acylglycerophosphotidate, n-C16:0) (EC 3.1.1.5), encoded by HMPREF1032_RS18320 or HMPREF1032_RS17500.
- Glycerol 3-phosphate + cis-hexadec-9-enoyl-[acyl-carrier protein] (n-C16:1) -> 1-hexadec-9-enoyl-sn-glycerol 3-phosphate + acyl carrier protein in the cytosol. glycerol-3-phosphate acyltransferase (C16:1) (EC 2.3.1.15), encoded by HMPREF1032_RS16910 and HMPREF1032_RS03945.
- 1-hexadec-9-enoyl-sn-glycerol 3-phosphate + cis-hexadec-9-enoyl-[acyl-carrier protein] (n-C16:1) -> 1,2-dihexadec-9-enoyl-sn-glycerol 3-phosphate + acyl carrier protein in the cytosol. 1-hexadec-7-enoyl-sn-glycerol 3-phosphate O-acyltransferase (n-C16:1) (EC 2.3.1.51), encoded by HMPREF1032_RS02240 or HMPREF1032_RS00185.
- 1-hexadec-9-enoyl-sn-glycerol 3-phosphate + H2O -> Hexadecenoate (n-C16:1) + Glycerol 3-phosphate + H+ in the cytosol. Lysophospholipase L1 (2-acylglycerophosphotidate, n-C16:1) (EC 3.1.1.5), encoded by HMPREF1032_RS18320 or HMPREF1032_RS17500.
- Glycerol 3-phosphate + Octadecanoyl-ACP (n-C18:0ACP) -> 1-octadecanoyl-sn-glycerol 3-phosphate + acyl carrier protein in the cytosol. glycerol-3-phosphate acyltransferase (C18:0) (EC 2.3.1.15), encoded by HMPREF1032_RS16910 and HMPREF1032_RS03945.
- Octadecanoyl-ACP (n-C18:0ACP) + 1-octadecanoyl-sn-glycerol 3-phosphate -> acyl carrier protein + 1,2-dioctadecanoyl-sn-glycerol 3-phosphate in the cytosol. 1-octadecanoyl-sn-glycerol 3-phosphate O-acyltransferase (n-C18:0) (EC 2.3.1.51), encoded by HMPREF1032_RS02240 or HMPREF1032_RS00185.
- 1-octadecanoyl-sn-glycerol 3-phosphate + H2O -> octadecanoate (n-C18:0) + Glycerol 3-phosphate + H+ in the cytosol. Lysophospholipase L1 (2-acylglycerophosphotidate, n-C18:0) (EC 3.1.1.5), encoded by HMPREF1032_RS17500 or HMPREF1032_RS18320.
- Glycerol 3-phosphate + cis-octadec-11-enoyl-[acyl-carrier protein] (n-C18:1) -> 1-octadec-11-enoyl-sn-glycerol 3-phosphate + acyl carrier protein in the cytosol. glycerol-3-phosphate acyltransferase (C18:1) (EC 2.3.1.15), encoded by HMPREF1032_RS16910 and HMPREF1032_RS03945.
- 1-octadec-11-enoyl-sn-glycerol 3-phosphate + cis-octadec-11-enoyl-[acyl-carrier protein] (n-C18:1) -> 1,2-dioctadec-11-enoyl-sn-glycerol 3-phosphate + acyl carrier protein in the cytosol. 1-octadec-7-enoyl-sn-glycerol 3-phosphate O-acyltransferase (n-C18:1) (EC 2.3.1.51), encoded by HMPREF1032_RS00185 or HMPREF1032_RS02240.
- 1-octadec-11-enoyl-sn-glycerol 3-phosphate + H2O -> octadecenoate (n-C18:1) + Glycerol 3-phosphate + H+ in the cytosol. Lysophospholipase L1 (2-acylglycerophosphotidate, n-C18:1) (EC 3.1.1.5), encoded by HMPREF1032_RS17500 or HMPREF1032_RS18320.
- fa4coa,Anteiso-C15:0 CoA Anteisopentadecanoyl-CoA + Glycerol 3-phosphate + H+ -> 1-anteisopentadecanoyl-sn-glycerol 3-phosphate (12-methyl-tetradecanoyl, anteiso-C15) + CoA in the cytosol. anteisopentadecanoyl-glycerol-3-phosphate O-acyltransferase (EC 2.3.1.15), encoded by HMPREF1032_RS16910 and HMPREF1032_RS03945.
- 1-anteisopentadecanoyl-sn-glycerol 3-phosphate (12-methyl-tetradecanoyl, anteiso-C15) + fa4coa,Anteiso-C15:0 CoA Anteisopentadecanoyl-CoA -> 1,2-dianteisopentadecanoyl-sn-glycerol 3-phosphate (12-methyl-tetradecanoyl, anteiso-C15) + CoA + H+ in the cytosol. anteisopentadecanoyl-1-acylglycerol-3-phosphate O-acyltransferase (EC 2.3.1.51), encoded by HMPREF1032_RS00185 or HMPREF1032_RS02240.
- CTP + H+ + 1,2-dianteisopentadecanoyl-sn-glycerol 3-phosphate (12-methyl-tetradecanoyl, anteiso-C15) -> CDP-1,2-dianteisopentadecanoylglycerol (12-methyl-tetradecanoyl, anteiso-C15) + Diphosphate in the cytosol. anteisopentadecanoyl-phosphatidate cytidylyltransferase (EC 2.7.7.41), encoded by HMPREF1032_RS17325.
- CDP-1,2-dianteisopentadecanoylglycerol (12-methyl-tetradecanoyl, anteiso-C15) + Glycerol 3-phosphate -> Phosphatidylglycerophosphate (12-methyl-tetradecanoyl, anteiso-C15) + CMP + H+ in the cytosol. anteisopentadecanoyl-CDPdiacylglycerolsn-glycerol-3-phosphate 3-phosphatidyltransferase (EC 2.7.8.5), encoded by HMPREF1032_RS17510 or HMPREF1032_RS09645.
- Glycerol 3-phosphate + H+ + fa1coa,Iso-C14:0 CoA Isotetradecanoyl-CoA -> 1-isotetradecanoyl-sn-glycerol 3-phosphate (12-methyl-tridecanoyl, iso-C14) + CoA in the cytosol. isotetradecanoyl-glycerol-3-phosphate O-acyltransferase (EC 2.3.1.15), encoded by HMPREF1032_RS16910 and HMPREF1032_RS03945.
- 1-isotetradecanoyl-sn-glycerol 3-phosphate (12-methyl-tridecanoyl, iso-C14) + fa1coa,Iso-C14:0 CoA Isotetradecanoyl-CoA -> 1,2-diisotetradecanoyl-sn-glycerol 3-phosphate (12-methyl-tridecanoyl, iso-C14) + CoA + H+ in the cytosol. isotetradecanoyl-1-acylglycerol-3-phosphate O-acyltransferase (EC 2.3.1.51), encoded by HMPREF1032_RS00185 or HMPREF1032_RS02240.
- CTP + H+ + 1,2-diisotetradecanoyl-sn-glycerol 3-phosphate (12-methyl-tridecanoyl, iso-C14) -> CDP-1,2-diisotetradecanoylglycerol (12-methyl-tridecanoyl, iso-C14) + Diphosphate in the cytosol. isotetradecanoyl-phosphatidate cytidylyltransferase (EC 2.7.7.41), encoded by HMPREF1032_RS17325.
- CDP-1,2-diisotetradecanoylglycerol (12-methyl-tridecanoyl, iso-C14) + Glycerol 3-phosphate -> Phosphatidylglycerophosphate (12-methyltridecanoyl, iso-C14) + CMP + H+ in the cytosol. isotetradecanoyl-CDPdiacylglycerolsn-glycerol-3-phosphate 3-phosphatidyltransferase (EC 2.7.8.5), encoded by HMPREF1032_RS17510 or HMPREF1032_RS09645.
- Glycerol 3-phosphate + H+ + fa3coa,Iso-C15:0 CoA Isopentadecanoyl-CoA -> 1-isopentadecanoyl-sn-glycerol 3-phosphate (13-methyl-tetradecanoyl, iso-C15) + CoA in the cytosol. isopentadecanoyl-glycerol-3-phosphate O-acyltransferase (EC 2.3.1.15), encoded by HMPREF1032_RS03945 and HMPREF1032_RS16910.
- 1-isopentadecanoyl-sn-glycerol 3-phosphate (13-methyl-tetradecanoyl, iso-C15) + fa3coa,Iso-C15:0 CoA Isopentadecanoyl-CoA -> 1,2-diisopentadecanoyl-sn-glycerol 3-phosphate (13-methyl-tetradecanoyl, iso-C15) + CoA + H+ in the cytosol. isopentadecanoyl-1-acylglycerol-3-phosphate O-acyltransferase (EC 2.3.1.51), encoded by HMPREF1032_RS02240 or HMPREF1032_RS00185.
- CTP + H+ + 1,2-diisopentadecanoyl-sn-glycerol 3-phosphate (13-methyl-tetradecanoyl, iso-C15) -> CDP-1,2-diisopentadecanoylglycerol (13-methyl-tetradecanoyl, iso-C15) + Diphosphate in the cytosol. isopentadecanoyl-phosphatidate cytidylyltransferase (EC 2.7.7.41), encoded by HMPREF1032_RS17325.
- CDP-1,2-diisopentadecanoylglycerol (13-methyl-tetradecanoyl, iso-C15) + Glycerol 3-phosphate -> Phosphatidylglycerophosphate (13-methyltetradecanoyl, iso-C15) + CMP + H+ in the cytosol. isopentadecanoyl-CDPdiacylglycerolsn-glycerol-3-phosphate 3-phosphatidyltransferase (EC 2.7.8.5), encoded by HMPREF1032_RS09645 or HMPREF1032_RS17510.
- Glycerol 3-phosphate + H+ + fa6coa,Iso-C16:0 CoA Isohexadecanoyl-CoA -> 1-isohexadecanoyl-sn-glycerol 3-phosphate (14-methyl-pentadecanoyl, iso-C16) + CoA in the cytosol. isohexadecanoyl-glycerol-3-phosphate O-acyltransferase (EC 2.3.1.15), encoded by HMPREF1032_RS16910 and HMPREF1032_RS03945.
- 1-isohexadecanoyl-sn-glycerol 3-phosphate (14-methyl-pentadecanoyl, iso-C16) + fa6coa,Iso-C16:0 CoA Isohexadecanoyl-CoA -> 1,2-diisohexadecanoyl-sn-glycerol 3-phosphate (14-methyl-pentadecanoyl, iso-C16) + CoA + H+ in the cytosol. isohexadecanoyl-1-acylglycerol-3-phosphate O-acyltransferase (EC 2.3.1.51), encoded by HMPREF1032_RS00185 or HMPREF1032_RS02240.
- CTP + H+ + 1,2-diisohexadecanoyl-sn-glycerol 3-phosphate (14-methyl-pentadecanoyl, iso-C16) -> CDP-1,2-diisohexadecanoylglycerol (14-methyl-pentadecanoyl, iso-C16) + Diphosphate in the cytosol. isohexadecanoyl-phosphatidate cytidylyltransferase (EC 2.7.7.41), encoded by HMPREF1032_RS17325.
- CDP-1,2-diisohexadecanoylglycerol (14-methyl-pentadecanoyl, iso-C16) + Glycerol 3-phosphate -> Phosphatidylglycerophosphate (14-methylpentadecanoyl, iso-C16) + CMP + H+ in the cytosol. isohexadecanoyl-CDPdiacylglycerolsn-glycerol-3-phosphate 3-phosphatidyltransferase (EC 2.7.8.5), encoded by HMPREF1032_RS17510 or HMPREF1032_RS09645.
- Glycerol 3-phosphate + NAD+ <-> Dihydroxyacetone phosphate + H+ + NADH in the cytosol. Glycerol-3-Phosphate Dehydrogenase (NAD) (EC 1.1.1.94), encoded by HMPREF1032_RS18335.
- 1,2-Dianteisopentadecanoyl-sn-glycerol + ATP -> ADP + H+ + 1,2-dianteisopentadecanoyl-sn-glycerol 3-phosphate (12-methyl-tetradecanoyl, anteiso-C15) in the cytosol. anteisopentadecanoyl-Diacylglycerol kinase (EC 2.7.1.107), encoded by HMPREF1032_RS19585.
- 1,2-Diisohexadecanoyl-sn-glycerol + ATP -> ADP + H+ + 1,2-diisohexadecanoyl-sn-glycerol 3-phosphate (14-methyl-pentadecanoyl, iso-C16) in the cytosol. isohexadecanoyl-Diacylglycerol kinase (EC 2.7.1.107), encoded by HMPREF1032_RS19585.
- 1,2-Diisopentadecanoyl-sn-glycerol + ATP -> ADP + H+ + 1,2-diisopentadecanoyl-sn-glycerol 3-phosphate (13-methyl-tetradecanoyl, iso-C15) in the cytosol. isopentadecanoyl-Diacylglycerol kinase (EC 2.7.1.107), encoded by HMPREF1032_RS19585.
- 1,2-Diisotetradecanoyl-sn-glycerol + ATP -> ADP + H+ + 1,2-diisotetradecanoyl-sn-glycerol 3-phosphate (12-methyl-tridecanoyl, iso-C14) in the cytosol. isotetradecanoyl-Diacylglycerol kinase (EC 2.7.1.107), encoded by HMPREF1032_RS19585.
- 1-Acyl-sn-glycero-3-phosphoethanolamine (n-C12:0) + H2O -> laurate + sn-Glycero-3-phosphoethanolamine + H+ in the cytosol. Lysophospholipase L1 (2-acylglycerophosphoethanolamine, n-C12:0) (EC 3.1.1.5), encoded by HMPREF1032_RS17500 or HMPREF1032_RS18320.
- sn-Glycero-3-phosphoethanolamine + H2O -> Ethanolamine + Glycerol 3-phosphate + H+ in the cytosol. Glycerophosphodiester phosphodiesterase (Glycerophosphoethanolamine) (EC 3.1.4.46), encoded by HMPREF1032_RS00815.
- 1-Acyl-sn-glycero-3-phosphoethanolamine (n-C14:0) + H2O -> sn-Glycero-3-phosphoethanolamine + H+ + tetradecanoate (n-C14:0) in the cytosol. Lysophospholipase L1 (2-acylglycerophosphoethanolamine, n-C14:0) (EC 3.1.1.5), encoded by HMPREF1032_RS17500 or HMPREF1032_RS18320.
- 1-Acyl-sn-glycero-3-phosphoethanolamine (n-C14:1) + H2O -> sn-Glycero-3-phosphoethanolamine + H+ + tetradecenoate (n-C14:1) in the cytosol. Lysophospholipase L1 (2-acylglycerophosphoethanolamine, n-C14:1) (EC 3.1.1.5), encoded by HMPREF1032_RS18320 or HMPREF1032_RS17500.
- 1-Acyl-sn-glycero-3-phosphoethanolamine (n-C16:0) + H2O -> sn-Glycero-3-phosphoethanolamine + H+ + Hexadecanoate (n-C16:0) in the cytosol. Lysophospholipase L1 (2-acylglycerophosphoethanolamine, n-C16:0) (EC 3.1.1.5), encoded by HMPREF1032_RS18320 or HMPREF1032_RS17500.
- 1-Acyl-sn-glycero-3-phosphoethanolamine (n-C16:1) + H2O -> sn-Glycero-3-phosphoethanolamine + H+ + Hexadecenoate (n-C16:1) in the cytosol. Lysophospholipase L1 (2-acylglycerophosphoethanolamine, n-C16:1) (EC 3.1.1.5), encoded by HMPREF1032_RS18320 or HMPREF1032_RS17500.
- 1-Acyl-sn-glycero-3-phosphoethanolamine (n-C18:0) + H2O -> sn-Glycero-3-phosphoethanolamine + H+ + octadecanoate (n-C18:0) in the cytosol. Lysophospholipase L1 (2-acylglycerophosphoethanolamine, n-C18:0) (EC 3.1.1.5), encoded by HMPREF1032_RS18320 or HMPREF1032_RS17500.
- 1-Acyl-sn-glycero-3-phosphoethanolamine (n-C18:1) + H2O -> sn-Glycero-3-phosphoethanolamine + H+ + octadecenoate (n-C18:1) in the cytosol. Lysophospholipase L1 (2-acylglycerophosphoethanolamine, n-C18:1) (EC 3.1.1.5), encoded by HMPREF1032_RS18320 or HMPREF1032_RS17500.
- 1-Acyl-sn-glycero-3-phosphoglycerol (n-C12:0) + H2O -> laurate + Glycerophosphoglycerol + H+ in the cytosol. Lysophospholipase L1 (2-acylglycerophosphoglycerol, n-C12:0) (EC 3.1.1.5), encoded by HMPREF1032_RS18320 or HMPREF1032_RS17500.
- Glycerophosphoglycerol + H2O -> Glycerol 3-phosphate + Glycerol + H+ in the cytosol. Glycerophosphodiester phosphodiesterase (Glycerophosphoglycerol) (EC 3.1.4.46), encoded by HMPREF1032_RS00815.
- 1-Acyl-sn-glycero-3-phosphoglycerol (n-C14:0) + H2O -> Glycerophosphoglycerol + H+ + tetradecanoate (n-C14:0) in the cytosol. Lysophospholipase L1 (2-acylglycerophosphoglycerol, n-C14:0) (EC 3.1.1.5), encoded by HMPREF1032_RS17500 or HMPREF1032_RS18320.
- 1-Acyl-sn-glycero-3-phosphoglycerol (n-C14:1) + H2O -> Glycerophosphoglycerol + H+ + tetradecenoate (n-C14:1) in the cytosol. Lysophospholipase L1 (2-acylglycerophosphoglycerol, n-C14:1) (EC 3.1.1.5), encoded by HMPREF1032_RS17500 or HMPREF1032_RS18320.
- 1-Acyl-sn-glycero-3-phosphoglycerol (n-C16:0) + H2O -> Glycerophosphoglycerol + H+ + Hexadecanoate (n-C16:0) in the cytosol. Lysophospholipase L1 (2-acylglycerophosphoglycerol, n-C16:0) (EC 3.1.1.5), encoded by HMPREF1032_RS18320 or HMPREF1032_RS17500.
- 1-Acyl-sn-glycero-3-phosphoglycerol (n-C16:1) + H2O -> Glycerophosphoglycerol + H+ + Hexadecenoate (n-C16:1) in the cytosol. Lysophospholipase L1 (2-acylglycerophosphoglycerol, n-C16:1) (EC 3.1.1.5), encoded by HMPREF1032_RS17500 or HMPREF1032_RS18320.
- 1-Acyl-sn-glycero-3-phosphoglycerol (n-C18:0) + H2O -> Glycerophosphoglycerol + H+ + octadecanoate (n-C18:0) in the cytosol. Lysophospholipase L1 (2-acylglycerophosphoglycerol, n-C18:0) (EC 3.1.1.5), encoded by HMPREF1032_RS17500 or HMPREF1032_RS18320.
- 1-Acyl-sn-glycero-3-phosphoglycerol (n-C18:1) + H2O -> Glycerophosphoglycerol + H+ + octadecenoate (n-C18:1) in the cytosol. Lysophospholipase L1 (2-acylglycerophosphoglycerol, n-C18:1) (EC 3.1.1.5), encoded by HMPREF1032_RS18320 or HMPREF1032_RS17500.
- 2-dodecanoyl-sn-glycerol 3-phosphate + H2O -> laurate + Glycerol 3-phosphate + 2 H+ in the cytosol. Lysophospholipase L2 (2-acylglycerophosphotidate, n-C12:0) (EC 3.1.1.5), encoded by HMPREF1032_RS17500 or HMPREF1032_RS18320.
- 2-tetradecanoyl-sn-glycerol 3-phosphate + H2O -> Glycerol 3-phosphate + 2 H+ + tetradecanoate (n-C14:0) in the cytosol. Lysophospholipase L2 (2-acylglycerophosphotidate, n-C14:0) (EC 3.1.1.5), encoded by HMPREF1032_RS18320 or HMPREF1032_RS17500.
- 2-tetradec-7-enoyl-sn-glycerol 3-phosphate + H2O -> Glycerol 3-phosphate + 2 H+ + tetradecenoate (n-C14:1) in the cytosol. Lysophospholipase L2 (2-acylglycerophosphotidate, n-C14:1) (EC 3.1.1.5), encoded by HMPREF1032_RS18320 or HMPREF1032_RS17500.
- 2-hexadecanoyl-sn-glycerol 3-phosphate + H2O -> Glycerol 3-phosphate + 2 H+ + Hexadecanoate (n-C16:0) in the cytosol. Lysophospholipase L2 (2-acylglycerophosphotidate, n-C16:0) (EC 3.1.1.5), encoded by HMPREF1032_RS18320 or HMPREF1032_RS17500.
- 2-hexadec-9-enoyl-sn-glycerol 3-phosphate + H2O -> Glycerol 3-phosphate + 2 H+ + Hexadecenoate (n-C16:1) in the cytosol. Lysophospholipase L2 (2-acylglycerophosphotidate, n-C16:1) (EC 3.1.1.5), encoded by HMPREF1032_RS18320 or HMPREF1032_RS17500.
- 2-octadecanoyl-sn-glycerol 3-phosphate + H2O -> Glycerol 3-phosphate + 2 H+ + octadecanoate (n-C18:0) in the cytosol. Lysophospholipase L2 (2-acylglycerophosphotidate, n-C18:0) (EC 3.1.1.5), encoded by HMPREF1032_RS18320 or HMPREF1032_RS17500.
- 2-octadec-11-enoyl-sn-glycerol 3-phosphate + H2O -> Glycerol 3-phosphate + 2 H+ + octadecenoate (n-C18:1) in the cytosol. Lysophospholipase L2 (2-acylglycerophosphotidate, n-C18:1) (EC 3.1.1.5), encoded by HMPREF1032_RS17500 or HMPREF1032_RS18320.
- 2-Acyl-sn-glycero-3-phosphoethanolamine (n-C12:0) + H2O -> laurate + sn-Glycero-3-phosphoethanolamine + H+ in the cytosol. Lysophospholipase L2 (2-acylglycerophosphoethanolamine, n-C12:0) (EC 3.1.1.5), encoded by HMPREF1032_RS18320 or HMPREF1032_RS17500.
- 2-Acyl-sn-glycero-3-phosphoethanolamine (n-C14:0) + H2O -> sn-Glycero-3-phosphoethanolamine + H+ + tetradecanoate (n-C14:0) in the cytosol. Lysophospholipase L2 (2-acylglycerophosphoethanolamine, n-C14:0) (EC 3.1.1.5), encoded by HMPREF1032_RS18320 or HMPREF1032_RS17500.
- 2-Acyl-sn-glycero-3-phosphoethanolamine (n-C14:1) + H2O -> sn-Glycero-3-phosphoethanolamine + H+ + tetradecenoate (n-C14:1) in the cytosol. Lysophospholipase L2 (2-acylglycerophosphoethanolamine, n-C14:1) (EC 3.1.1.5), encoded by HMPREF1032_RS17500 or HMPREF1032_RS18320.
- 2-Acyl-sn-glycero-3-phosphoethanolamine (n-C16:0) + H2O -> sn-Glycero-3-phosphoethanolamine + H+ + Hexadecanoate (n-C16:0) in the cytosol. Lysophospholipase L2 (2-acylglycerophosphoethanolamine, n-C16:0) (EC 3.1.1.5), encoded by HMPREF1032_RS17500 or HMPREF1032_RS18320.
- 2-Acyl-sn-glycero-3-phosphoethanolamine (n-C16:1) + H2O -> sn-Glycero-3-phosphoethanolamine + H+ + Hexadecenoate (n-C16:1) in the cytosol. Lysophospholipase L2 (2-acylglycerophosphoethanolamine, n-C16:1) (EC 3.1.1.5), encoded by HMPREF1032_RS18320 or HMPREF1032_RS17500.
- 2-Acyl-sn-glycero-3-phosphoethanolamine (n-C18:0) + H2O -> sn-Glycero-3-phosphoethanolamine + H+ + octadecanoate (n-C18:0) in the cytosol. Lysophospholipase L2 (2-acylglycerophosphoethanolamine, n-C18:0) (EC 3.1.1.5), encoded by HMPREF1032_RS17500 or HMPREF1032_RS18320.
- 2-Acyl-sn-glycero-3-phosphoethanolamine (n-C18:1) + H2O -> sn-Glycero-3-phosphoethanolamine + H+ + octadecenoate (n-C18:1) in the cytosol. Lysophospholipase L2 (2-acylglycerophosphoethanolamine, n-C18:1) (EC 3.1.1.5), encoded by HMPREF1032_RS18320 or HMPREF1032_RS17500.
- 2-Acyl-sn-glycero-3-phosphoglycerol (n-C12:0) + H2O -> laurate + Glycerophosphoglycerol + H+ in the cytosol. Lysophospholipase L2 (2-acylglycerophosphoglycerol, n-C12:0) (EC 3.1.1.5), encoded by HMPREF1032_RS18320 or HMPREF1032_RS17500.
- 2-Acyl-sn-glycero-3-phosphoglycerol (n-C14:0) + H2O -> Glycerophosphoglycerol + H+ + tetradecanoate (n-C14:0) in the cytosol. Lysophospholipase L2 (2-acylglycerophosphoglycerol, n-C14:0) (EC 3.1.1.5), encoded by HMPREF1032_RS18320 or HMPREF1032_RS17500.
- 2-Acyl-sn-glycero-3-phosphoglycerol (n-C14:1) + H2O -> Glycerophosphoglycerol + H+ + tetradecenoate (n-C14:1) in the cytosol. Lysophospholipase L2 (2-acylglycerophosphoglycerol, n-C14:1) (EC 3.1.1.5), encoded by HMPREF1032_RS17500 or HMPREF1032_RS18320.
- 2-Acyl-sn-glycero-3-phosphoglycerol (n-C16:0) + H2O -> Glycerophosphoglycerol + H+ + Hexadecanoate (n-C16:0) in the cytosol. Lysophospholipase L2 (2-acylglycerophosphoglycerol, n-C16:0) (EC 3.1.1.5), encoded by HMPREF1032_RS17500 or HMPREF1032_RS18320.
- 2-Acyl-sn-glycero-3-phosphoglycerol (n-C16:1) + H2O -> Glycerophosphoglycerol + H+ + Hexadecenoate (n-C16:1) in the cytosol. Lysophospholipase L2 (2-acylglycerophosphoglycerol, n-C16:1) (EC 3.1.1.5), encoded by HMPREF1032_RS18320 or HMPREF1032_RS17500.
- 2-Acyl-sn-glycero-3-phosphoglycerol (n-C18:0) + H2O -> Glycerophosphoglycerol + H+ + octadecanoate (n-C18:0) in the cytosol. Lysophospholipase L2 (2-acylglycerophosphoglycerol, n-C18:0) (EC 3.1.1.5), encoded by HMPREF1032_RS17500 or HMPREF1032_RS18320.
- 2-Acyl-sn-glycero-3-phosphoglycerol (n-C18:1) + H2O -> Glycerophosphoglycerol + H+ + octadecenoate (n-C18:1) in the cytosol. Lysophospholipase L2 (2-acylglycerophosphoglycerol, n-C18:1) (EC 3.1.1.5), encoded by HMPREF1032_RS17500 or HMPREF1032_RS18320.
- Acetoacetyl-ACP + CO2 + CoA -> Acetyl-CoA + H+ + Malonyl-[acyl-carrier protein] in the cytosol. Malonyl-ACP synthase, no gene assigned.

Genes: HMPREF1032_RS02240, HMPREF1032_RS00185, HMPREF1032_RS17720, HMPREF1032_RS04310, HMPREF1032_RS02625, HMPREF1032_RS13315, HMPREF1032_RS08725, HMPREF1032_RS19585, HMPREF1032_RS17325, HMPREF1032_RS16910, HMPREF1032_RS03945, HMPREF1032_RS18335, HMPREF1032_RS00815, HMPREF1032_RS18320, HMPREF1032_RS17500, HMPREF1032_RS09645, HMPREF1032_RS17510

Subsystem: Glycerophospholipid metabolism